Reactions with no subsystem in an organism or community that the file does not name (part 194 of 453)
Subsystem of ATLASmodel_new (apachecolab/GEM-Generation-Pipeline), a genome-scale metabolic model of an organism or community that the file does not name. It holds 133845 reactions.

49694. R61612
   Nicotinamide D-ribonucleotide + Bis(5'-adenosyl) pentaphosphate <=> NAD+|NAD|Nicotinamideadenine dinucleotide|DPN|Diphosphopyridinenucleotide|Nadide| + Adenosine tetraphosphate

49695. R60912
   FMN + Bis(5'-adenosyl) pentaphosphate <=> FAD + Adenosine tetraphosphate

49696. R60963
   CTP + Adenosine tetraphosphate <=> CDP + Adenosine 5'-pentaphosphate

49697. R44244
   CDP + Petunidin 3-O-glucoside <=> CDP-glucose + Petunidin

49698. R44245
   CDP + Malvidin 3-O-glucoside <=> CDP-glucose + Malvidin

49699. R44246
   CDP + Peonidin 3-O-glucoside <=> CDP-glucose + Peonidin

49700. R44247
   CDP + Cyanidin 3-O-(6-O-p-coumaroyl)glucoside-5-O-glucoside <=> CDP-glucose + Cyanidin 3-O-(6-O-p-coumaroyl)glucoside

49701. R44253
   CDP + Pelargonidin 3-O-rutinoside 5-O-beta-D-glucoside <=> CDP-glucose + Pelargonidin 3-O-rutinoside

49702. R43862
   GDP + Pelargonidin 3-O-rutinoside 5-O-beta-D-glucoside <=> GDP-mannose + Pelargonidin 3-O-rutinoside

49703. R44827
   dTDP + Pelargonidin 3-O-rutinoside <=> dTDP-6-deoxy-beta-L-talose + Pelargonidin 3-O-glucoside

49704. R44676
   dTDP-6-deoxy-beta-L-talose + Strophanthidin <=> dTDP + Convallatoxin

49705. R44469
   dTDP + Coniferin <=> Coniferyl alcohol + dTDP-glucose

49706. R43552
   GDP-mannose + Coniferyl alcohol <=> GDP + Coniferin

49707. R44481
   D-Glucono-1,5-lactone + dTDP-glucose <=> dTDP + Cellobiono-1,5-lactone

49708. R44473
   dTDP + Tylosin <=> Tylosin B + dTDP-L-mycarose

49709. R128762
   H2O + Tylosin B <=> D-Mycinose + 5-O-beta-D-Mycaminosyltylonolide

49710. R43354
   UDP + Demethyllactenocin <=> UDP-L-rhamnose + 5-O-beta-D-Mycaminosyltylonolide

49711. R43220
   UDP + beta-D-Fucoside <=> Alcohol + UDP-L-rhamnose

49712. R43326
   UDP-L-rhamnose + Strophanthidin <=> UDP + Convallatoxin

49713. R19936
   Oxygen + 2 H+ + Convallatoxin <=> H2O + alpha-Antiarin

49714. R19939
   Oxygen + 2 H+ + Helveticoside <=> H2O + Convallatoxin

49715. R20229
   Oxygen + 2 H+ + Corotoxigenin-3-O-alpha-L-rhamnopyranoside <=> H2O + Convallatoxin

49716. R43753
   GDP-L-fucose + Strophanthidin <=> GDP + Convallatoxin

49717. R46741
   Orthophosphate + Convallatoxin <=> L-Fucose 1-phosphate + Strophanthidin

49718. R44677
   dTDP-L-oleandrose + Strophanthidin <=> dTDP + Cymarin

49719. R44487
   dTDP-glucose + Indole-3-acetyl-myo-inositol <=> dTDP + 5-O-(Indol-3-ylacetyl-myo-inositol) D-galactoside

49720. R44489
   dTDP + alpha-D-Galactosyl-(1,1')-sn-glycerol 3-phosphate <=> sn-Glycerol 3-phosphate + dTDP-glucose

49721. R44491
   dTDP-glucose + DIMBOA <=> dTDP + DIMBOA-glucoside

49722. R44496
   dTDP + Phlorizin <=> Phloretin + dTDP-glucose

49723. R43332
   Phloretin + UDP-L-rhamnose <=> UDP + Glycyphyllin

49724. R43775
   GDP + Glycyphyllin <=> GDP-L-fucose + Phloretin

49725. R43764
   GDP-L-fucose + Hederagenin 3-O-arabinoside <=> GDP + alpha-Hederin

49726. R43329
   UDP-L-rhamnose + Hederagenin 3-O-arabinoside <=> UDP + alpha-Hederin

49727. R44689
   dTDP-6-deoxy-beta-L-talose + Hederagenin 3-O-arabinoside <=> dTDP + alpha-Hederin

49728. R44509
   dTDP + Sucrose 6'-phosphate <=> D-Fructose 6-phosphate + dTDP-glucose

49729. R44510
   dTDP + Cellotetraose <=> Polysaccharide + dTDP-glucose

49730. R43591
   GDP + Cellotetraose <=> GDP-mannose + Polysaccharide

49731. R63379
   Orthophosphate + Amylopectin <=> Polysaccharide + alpha-Maltose 1-phosphate

49732. R63354
   Orthophosphate + alpha-Maltose 1-phosphate <=> Diphosphate + Cellobiose

49733. R60054
   ATP + Cellobiose <=> ADP + Maltose 6'-phosphate

49734. R62584
   ATP + Maltose 6'-phosphate <=> Cellobiose + Adenosine tetraphosphate

49735. R62840
   NADPH + Cellobiose <=> NADH|DPNH|Reducednicotinamide adenine dinucleotide| + Maltose 6'-phosphate

49736. R63088
   NADP+|NADP|Nicotinamideadenine dinucleotide phosphate|beta-Nicotinamideadenine dinucleotide phosphate|TPN|Triphosphopyridinenucleotide| + Cellobiose <=> NAD+|NAD|Nicotinamideadenine dinucleotide|DPN|Diphosphopyridinenucleotide|Nadide| + Maltose 6'-phosphate

49737. R63523
   Orthophosphate + Panose <=> D-Glucose + Maltose 6'-phosphate

49738. R63562
   Orthophosphate + Maltose 6'-phosphate <=> Diphosphate + Cellobiose

49739. R63524
   Orthophosphate + Panose <=> D-Glucose 1-phosphate + Cellobiose

49740. R61119
   D-Glucose 1-phosphate + P1,P4-Bis(5'-uridyl) tetraphosphate <=> UDP-glucose + UTP

49741. R42388
   UDP-glucose + 7-Deoxyloganetate <=> UDP + 7-Deoxyloganate

49742. R43124
   ADP-glucose + 7-Deoxyloganetate <=> ADP + 7-Deoxyloganate

49743. R43841
   GDP-mannose + 7-Deoxyloganetate <=> GDP + 7-Deoxyloganate

49744. R44779
   dTDP-glucose + 7-Deoxyloganetate <=> dTDP + 7-Deoxyloganate

49745. R44521
   dTDP + alpha-D-Glucosylglycogenin <=> Protein tyrosine + dTDP-glucose

49746. R43601
   GDP + alpha-D-Glucosylglycogenin <=> GDP-mannose + Protein tyrosine

49747. R60117
   ATP + Protein tyrosine <=> ADP + Protein tyrosine phosphate

49748. R63589
   Orthophosphate + alpha-D-Glucosylglycogenin <=> D-Glucose + Protein tyrosine phosphate

49749. R111077
   alpha-D-Glucosylglycogenin + Tricalcium phosphate <=> Orthophosphate + D-Glucose + Protein tyrosine phosphate

49750. R127768
   H2O + Protein tyrosine phosphate <=> Orthophosphate + Protein tyrosine

49751. R60322
   ADP + Adenylyl-[L-glutamate,ammonia ligase (ADP-forming)] <=> Protein tyrosine + P1,P3-Bis(5'-adenosyl) triphosphate

49752. R60303
   ADP + Lipoyl-AMP <=> Lipoate + P1,P3-Bis(5'-adenosyl) triphosphate

49753. R60305
   ADP + 2''-Adenylylgentamicin A <=> Gentamicin A + P1,P3-Bis(5'-adenosyl) triphosphate

49754. R62402
   ATP + Gentamicin A <=> Diphosphate + 2''-Adenylylgentamicin A

49755. R62435
   ATP + 2''-Adenylylgentamicin A <=> P1,P4-Bis(5'-adenosyl)tetraphosphate + Gentamicin A

49756. R61187
   D-Ribose 5-phosphate + P1,P4-Bis(5'-adenosyl)tetraphosphate <=> ATP + ADP-ribose

49757. R61174
   D-Ribose 5-phosphate + P1,P6-Bis(5'-adenosyl)hexaphosphate <=> ADP-ribose + Adenosine 5'-pentaphosphate

49758. R60909
   FMN + P1,P6-Bis(5'-adenosyl)hexaphosphate <=> FAD + Adenosine 5'-pentaphosphate

49759. R60978
   Thiamin diphosphate + Adenosine 5'-pentaphosphate <=> Thiamin triphosphate + Adenosine tetraphosphate

49760. R60541
   ATP + Thiamin monophosphate <=> AMP + Thiamin triphosphate

49761. R60724
   Diphosphate + Thiamin triphosphate <=> Thiamin diphosphate + Polyphosphate

49762. R60725
   Diphosphate + Farnesyl triphosphate <=> Polyphosphate + trans,trans-Farnesyl diphosphate

49763. R60726
   Diphosphate + Inosine 5'-tetraphosphate <=> ITP + Polyphosphate

49764. R60730
   Diphosphate + 2'-Deoxy-5-hydroxymethylcytidine-5'-triphosphate <=> Polyphosphate + 2'-Deoxy-5-hydroxymethylcytidine-5'-diphosphate

49765. R61193
   D-Ribose 5-phosphate + Adenosine tetraphosphate <=> ADP-ribose + Polyphosphate

49766. R61194
   D-Ribose 5-phosphate + Bis(5'-adenosyl) pentaphosphate <=> ADP-ribose + Adenosine tetraphosphate

49767. R61097
   ITP + Adenosine 5'-pentaphosphate <=> Adenosine tetraphosphate + Inosine 5'-tetraphosphate

49768. R61125
   UMP + Adenosine 5'-pentaphosphate <=> UDP + Adenosine tetraphosphate

49769. R61142
   UMP + Adenosine tetraphosphate <=> ATP + UDP

49770. R61149
   Dolichyl phosphate + Adenosine 5'-pentaphosphate <=> Dolichyl diphosphate + Adenosine tetraphosphate

49771. R61165
   Dolichyl phosphate + Adenosine tetraphosphate <=> ATP + Dolichyl diphosphate

49772. R45263
   Dolichyl diphosphate + N-Acetyl-beta-D-glucosaminyl-1,3-beta-D-galactosyl-1,3-(N-acetyl-beta-D-glucosaminyl-1,6)-N-acetyl-D-galactosaminyl-R <=> N-Acetyl-D-glucosaminyldiphosphodolichol + beta-D-Galactosyl-1,3-(N-acetyl-beta-D-glucosaminyl-1,6)-N-acetyl-D-galactosaminyl-R

49773. R45264
   Dolichyl diphosphate + N-Acetyl-beta-D-glucosaminyl-(1->6)-[N-acetyl-beta-D-glucosaminyl-(1->3)]-N-acetyl-alpha-D-galactosaminyl-R <=> N-Acetyl-beta-D-glucosaminyl-(1->3)-N-acetyl-D-galactosaminyl-R + N-Acetyl-D-glucosaminyldiphosphodolichol

49774. R46785
   N-Acetyl-beta-D-glucosaminide + N-Acetyl-D-glucosamine 1-phosphate <=> Orthophosphate + N-Acetyl-beta-D-glucosaminyl-(1->3)-N-acetyl-D-galactosaminyl-R

49775. R46791
   N-Acetyl-beta-D-glucosaminide + Glycoprotein N-acetyl-D-glucosaminyl-phospho-D-mannose <=> N-Acetyl-beta-D-glucosaminyl-(1->3)-N-acetyl-D-galactosaminyl-R + 6-Phospho-beta-D-galactoside

49776. R63610
   Orthophosphate + N-Acetyl-beta-D-glucosaminyl-(1->6)-[N-acetyl-beta-D-glucosaminyl-(1->3)]-N-acetyl-alpha-D-galactosaminyl-R <=> N-Acetyl-beta-D-glucosaminyl-(1->3)-N-acetyl-D-galactosaminyl-R + N-Acetyl-D-glucosamine 1-phosphate

49777. R73336
   Dolichyl phosphate + N-Acetyl-beta-D-glucosaminyl-(1->6)-[N-acetyl-beta-D-glucosaminyl-(1->3)]-N-acetyl-alpha-D-galactosaminyl-R <=> N-Acetyl-beta-D-glucosaminyl-(1->3)-N-acetyl-D-galactosaminyl-R + Dolichyl N-acetyl-alpha-D-glucosaminyl phosphate

49778. R96012
   beta-D-Galactosyl-(1->4)-beta-N-acetyl-D-glucosaminyl-R + N-Acetyl-beta-D-glucosaminyl-(1->3)-N-acetyl-D-galactosaminyl-R <=> N-Acetyl-beta-D-glucosaminide + N-Acetyl-beta-D-glucosaminyl-1,6-beta-D-galactosyl-1,4-N-acetyl-D-glucosaminyl-R

49779. R45601
   di-trans,poly-cis-Undecaprenyl diphosphate + 1,3-beta-D-Galactosyl-N-acetyl-D-glucosaminyl-R <=> N-Acetyl-beta-D-glucosaminide + alpha-D-Galactosyl-diphosphoundecaprenol

49780. R46780
   N-Acetyl-beta-D-glucosaminide + 1-Phospho-alpha-D-galacturonate <=> Orthophosphate + beta-D-Glucuronosyl-(1->4)-N-acetyl-alpha-D-glucosaminylproteoglycan

49781. R47008
   N-Acetyl-D-glucosamine 1-phosphate + beta-D-Glucuronosyl-(1->4)-N-acetyl-alpha-D-glucosaminylproteoglycan <=> Orthophosphate + N-Acetyl-alpha-D-glucosaminyl-(1->4)-beta-D-glucuronosyl-(1->4)-N-acetyl-alpha-D-glucosaminylproteoglycan

49782. R47232
   Glycoprotein N-acetyl-D-glucosaminyl-phospho-D-mannose + beta-D-Glucuronosyl-(1->4)-N-acetyl-alpha-D-glucosaminylproteoglycan <=> 6-Phospho-beta-D-galactoside + N-Acetyl-alpha-D-glucosaminyl-(1->4)-beta-D-glucuronosyl-(1->4)-N-acetyl-alpha-D-glucosaminylproteoglycan

49783. R95995
   beta-D-Galactosyl-(1->4)-beta-N-acetyl-D-glucosaminyl-R + N-Acetyl-alpha-D-glucosaminyl-(1->4)-beta-D-glucuronosyl-(1->4)-N-acetyl-alpha-D-glucosaminylproteoglycan <=> N-Acetyl-beta-D-glucosaminyl-1,6-beta-D-galactosyl-1,4-N-acetyl-D-glucosaminyl-R + beta-D-Glucuronosyl-(1->4)-N-acetyl-alpha-D-glucosaminylproteoglycan

49784. R96964
   Tropomyosin + N-Acetyl-alpha-D-glucosaminyl-(1->4)-beta-D-glucuronosyl-(1->4)-N-acetyl-alpha-D-glucosaminylproteoglycan <=> beta-D-Glucuronosyl-(1->4)-N-acetyl-alpha-D-glucosaminylproteoglycan + [Protein]-3-O-(N-acetyl-D-glucosaminyl)-L-serine

49785. R105586
   N-Acetyl-beta-D-glucosaminyl-(1->3)-N-acetyl-D-galactosaminyl-R + N-Acetyl-alpha-D-glucosaminyl-(1->4)-beta-D-glucuronosyl-(1->4)-N-acetyl-alpha-D-glucosaminylproteoglycan <=> N-Acetyl-beta-D-glucosaminyl-(1->6)-[N-acetyl-beta-D-glucosaminyl-(1->3)]-N-acetyl-alpha-D-galactosaminyl-R + beta-D-Glucuronosyl-(1->4)-N-acetyl-alpha-D-glucosaminylproteoglycan

49786. R128489
   H2O + beta-D-Glucuronosyl-(1->4)-N-acetyl-alpha-D-glucosaminylproteoglycan <=> D-Glucuronate + N-Acetyl-beta-D-glucosaminide

49787. R65859
   GDP + 1-Phospho-alpha-D-galacturonate <=> GTP + D-Glucuronate

49788. R66092
   DNA + 1-Phospho-alpha-D-galacturonate <=> D-Glucuronate + 5'-Phospho-DNA

49789. R65955
   DNA + L-Ascorbate 6-phosphate <=> Ascorbate + 5'-Phospho-DNA

49790. R65956
   DNA + (9S,10S)-10-Hydroxy-9-(phosphonooxy)octadecanoate <=> 5'-Phospho-DNA + (9R,10R)-Dihydroxyoctadecanoic acid

49791. R65957
   DNA + Sucrose 6-phosphate <=> Sucrose + 5'-Phospho-DNA

49792. R65958
   DNA + 5-Fluorouridine monophosphate <=> 5'-Phospho-DNA + 5-Fluorouridine

49793. R62425
   ATP + 5-Fluorouridine monophosphate <=> Adenosine tetraphosphate + 5-Fluorouridine

49794. R62731
   NADPH + 5-Fluorouridine <=> NADH|DPNH|Reducednicotinamide adenine dinucleotide| + 5-Fluorouridine monophosphate

49795. R62979
   NADP+|NADP|Nicotinamideadenine dinucleotide phosphate|beta-Nicotinamideadenine dinucleotide phosphate|TPN|Triphosphopyridinenucleotide| + 5-Fluorouridine <=> NAD+|NAD|Nicotinamideadenine dinucleotide|DPN|Diphosphopyridinenucleotide|Nadide| + 5-Fluorouridine monophosphate

49796. R63305
   Orthophosphate + 5-Fluorouridine monophosphate <=> Diphosphate + 5-Fluorouridine

49797. R63801
   CoA|CoenzymeA|CoA-SH| + 5-Fluorouridine <=> Dephospho-CoA + 5-Fluorouridine monophosphate

49798. R64043
   Diphosphate + 5-Fluorouridine monophosphate <=> Polyphosphate + 5-Fluorouridine

49799. R64371
   UDP + 5-Fluorouridine monophosphate <=> UTP + 5-Fluorouridine

49800. R64632
   AMP + 5-Fluorouridine <=> Adenosine + 5-Fluorouridine monophosphate

49801. R64872
   AMP + 5-Fluorouridine monophosphate <=> ADP + 5-Fluorouridine

49802. R65160
   D-Glucose + 5-Fluorouridine monophosphate <=> D-Glucose 6-phosphate + 5-Fluorouridine

49803. R65721
   GDP + 5-Fluorouridine monophosphate <=> GTP + 5-Fluorouridine

49804. R66220
   RNA + 5-Fluorouridine <=> tRNA + 5-Fluorouridine monophosphate

49805. R66461
   RNA + 5-Fluorouridine monophosphate <=> (5')ppPur-mRNA + 5-Fluorouridine

49806. R66725
   3'-Phosphoadenylyl sulfate|3'-Phosphoadenosine5'-phosphosulfate|3'-Phospho-5'-adenylylsulfate|PAPS| + 5-Fluorouridine <=> Adenylyl sulfate + 5-Fluorouridine monophosphate

49807. R66974
   Adenosine 3',5'-bisphosphate + 5-Fluorouridine <=> AMP + 5-Fluorouridine monophosphate

49808. R66975
   Adenosine 3',5'-bisphosphate + 5-Fluorouridine <=> 3'-AMP + 5-Fluorouridine monophosphate

49809. R63916
   CoA|CoenzymeA|CoA-SH| + Adenosine <=> Dephospho-CoA + 3'-AMP

49810. R64098
   Diphosphate + 3'-AMP <=> Adenosine + Polyphosphate

49811. R63219
   ADP + trans-Zeatin riboside monophosphate <=> Adenosine + trans-Zeatin riboside triphosphate

49812. R61575
   Phosphatidate + trans-Zeatin riboside triphosphate <=> trans-Zeatin riboside diphosphate + 1,2-Diacyl-sn-glycerol 3-diphosphate

49813. R61595
   trans,trans-Farnesyl diphosphate + trans-Zeatin riboside triphosphate <=> Farnesyl triphosphate + trans-Zeatin riboside diphosphate

49814. R61615
   dCTP + trans-Zeatin riboside diphosphate <=> dCDP + trans-Zeatin riboside triphosphate

49815. R61679
   dUDP + trans-Zeatin riboside triphosphate <=> dUTP + trans-Zeatin riboside diphosphate

49816. R61616
   dCTP + trans-Zeatin riboside monophosphate <=> dCDP + trans-Zeatin riboside diphosphate

49817. R61652
   dTTP + trans-Zeatin riboside monophosphate <=> dTDP + trans-Zeatin riboside diphosphate

49818. R61680
   dUTP + trans-Zeatin riboside monophosphate <=> dUDP + trans-Zeatin riboside diphosphate

49819. R60946
   CTP + dUMP <=> CDP + dUDP

49820. R45933
   Zeatin + CDP-glucose <=> CDP + trans-Zeatin-7-beta-D-glucoside

49821. R45938
   CDP-glucose + N6-Alkylaminopurine <=> CDP + N6-Alkylaminopurine-7-beta-D-glucoside

49822. R46392
   CDP-glucose + Copper gluconate <=> CDP + D-Gluconic acid + Cellobionate

49823. R46393
   CDP-glucose + Ferric gluconate <=> CDP + 2 D-Gluconic acid + Cellobionate

49824. R60743
   UDP + CTP <=> UTP + CDP

49825. R60771
   AMP + CTP <=> ADP + CDP

49826. R60797
   GDP + CTP <=> GTP + CDP

49827. R60819
   GTP + CMP <=> GDP + CDP

49828. R60888
   CMP + Ribose triphosphate <=> CDP + D-Ribose 5-diphosphate

49829. R60893
   CMP + CTP <=> 2 CDP

49830. R60894
   CMP + UTP <=> UDP + CDP

49831. R60896
   CMP + dATP <=> CDP + dADP

49832. R60897
   CMP + Nucleoside triphosphate <=> CDP + NDP

49833. R60899
   CMP + dCTP <=> CDP + dCDP

49834. R60900
   CMP + dTTP <=> CDP + dTDP

49835. R60902
   CMP + Thiamin triphosphate <=> Thiamin diphosphate + CDP

49836. R60903
   CMP + Farnesyl triphosphate <=> CDP + trans,trans-Farnesyl diphosphate

49837. R60905
   CMP + Inosine 5'-tetraphosphate <=> ITP + CDP

49838. R60908
   CMP + 2'-Deoxy-5-hydroxymethylcytidine-5'-triphosphate <=> CDP + 2'-Deoxy-5-hydroxymethylcytidine-5'-diphosphate

49839. R60917
   CTP + 8-Oxo-dGDP <=> CDP + 8-Oxo-dGTP

49840. R60919
   CTP + 8-Oxo-dGMP <=> CDP + 8-Oxo-dGDP

49841. R60920
   CTP + Isopentenyl phosphate <=> CDP + Isopentenyl diphosphate

49842. R60922
   CTP + dCDP <=> CDP + dCTP

49843. R60923
   CTP + Xanthosine 5'-phosphate <=> CDP + XDP

49844. R60924
   CTP + 2-Deoxy-D-ribose 1-phosphate <=> CDP + D-Ribose 1-diphosphate

49845. R60925
   CTP + XDP <=> CDP + XTP

49846. R60926
   CTP + dIDP <=> CDP + dITP

49847. R60928
   CTP + dXDP <=> CDP + dXTP

49848. R60929
   CTP + Thiamin diphosphate <=> CDP + Thiamin triphosphate

49849. R60930
   CTP + ITP <=> CDP + Inosine 5'-tetraphosphate

49850. R60932
   CTP + UMP <=> UDP + CDP

49851. R60933
   CTP + Dolichyl phosphate <=> CDP + Dolichyl diphosphate

49852. R60937
   CTP + 5'-Phosphomononucleotide <=> CDP + NDP

49853. R60938
   CTP + dADP <=> CDP + dATP

49854. R60939
   CTP + dCMP <=> CDP + dCDP

49855. R60940
   CTP + all-trans-Undecaprenyl phosphate <=> CDP + di-trans,poly-cis-Undecaprenyl diphosphate

49856. R60941
   CTP + dAMP <=> CDP + dADP

49857. R60942
   CTP + dGDP <=> CDP + dGTP

49858. R60943
   CTP + dGMP <=> CDP + dGDP

49859. R60944
   CTP + dTDP <=> CDP + dTTP

49860. R60945
   CTP + dTMP <=> CDP + dTDP

49861. R60948
   CTP + trans,trans-Farnesyl diphosphate <=> CDP + Farnesyl triphosphate

49862. R60949
   CTP + NDP <=> CDP + Nucleoside triphosphate

49863. R60951
   CTP + Deoxyribonucleotide <=> CDP + Deoxynucleoside diphosphate

49864. R60952
   CTP + Polyprenyl phosphate <=> CDP + Geranyl diphosphate

49865. R60953
   CTP + Thiamin monophosphate <=> Thiamin diphosphate + CDP

49866. R60954
   CTP + D-Ribose 5-diphosphate <=> CDP + Ribose triphosphate

49867. R60956
   CTP + D-Ribose 1,5-bisphosphate <=> CDP + 5-Phospho-alpha-D-ribose 1-diphosphate

49868. R60957
   CTP + Orthophosphoric monoester <=> CDP + Monoterpenyl diphosphate

49869. R60958
   CTP + Phytic acid <=> CDP + 1-Diphosinositol pentakisphosphate

49870. R60960
   CTP + 5'-Phosphodinucleotide <=> CDP + Oligonucleotide 5'-diphosphate

49871. R60962
   CTP + Decaprenol phosphate <=> CDP + di-trans,poly-cis-Decaprenyl diphosphate

49872. R60965
   CTP + Deoxynucleoside diphosphate <=> CDP + Deoxynucleoside triphosphate

49873. R60966
   CTP + 5-Hydroxymethyldeoxycytidylate <=> CDP + 2'-Deoxy-5-hydroxymethylcytidine-5'-diphosphate

49874. R60970
   CTP + 2'-Deoxyinosine 5'-phosphate <=> CDP + dIDP

49875. R60972
   CTP + 2'-Deoxy-5-hydroxymethylcytidine-5'-diphosphate <=> CDP + 2'-Deoxy-5-hydroxymethylcytidine-5'-triphosphate

49876. R62386
   ATP + Cytidine <=> AMP + CDP

49877. R62473
   ATP + CDP <=> Cytidine + Adenosine 5'-pentaphosphate

49878. R61124
   UMP + Adenosine 5'-pentaphosphate <=> ATP + UTP

49879. R60503
   ATP + UMP <=> AMP + UTP

49880. R60729
   Diphosphate + P1,P4-Bis(5'-uridyl) tetraphosphate <=> 2 UTP

49881. R60737
   UDP + Ribose triphosphate <=> UTP + D-Ribose 5-diphosphate

49882. R60742
   UDP + GTP <=> GDP + UTP

49883. R60746
   UDP + Nucleoside triphosphate <=> UTP + NDP

49884. R45930
   Zeatin + NDP-hexose <=> NDP + trans-Zeatin-7-beta-D-glucoside

49885. R45928
   GDP-mannose + Zeatin <=> GDP + trans-Zeatin-7-beta-D-glucoside

49886. R45931
   Zeatin + dTDP-glucose <=> dTDP + trans-Zeatin-7-beta-D-glucoside

49887. R45932
   Zeatin + ADP-glucose <=> ADP + trans-Zeatin-7-beta-D-glucoside

49888. R45934
   Zeatin + alpha-D-Galactosyl-diphosphoundecaprenol <=> di-trans,poly-cis-Undecaprenyl diphosphate + trans-Zeatin-7-beta-D-glucoside

49889. R45591
   di-trans,poly-cis-Undecaprenyl diphosphate + Desvancosaminyl-vancomycin <=> alpha-D-Galactosyl-diphosphoundecaprenol + Vancomycin aglycone

49890. R128686
   H2O + Desvancosaminyl-vancomycin <=> D-Glucose + Vancomycin aglycone

49891. R63337
   Orthophosphate + L-Ascorbic acid-2-glucoside <=> D-Glucose + Magnesium L-ascorbic acid-2-phosphate

49892. R60024
   ATP + Ascorbate <=> ADP + Magnesium L-ascorbic acid-2-phosphate

49893. R127480
   Orthophosphate + Ascorbate <=> H2O + Magnesium L-ascorbic acid-2-phosphate

49894. R63374
   Orthophosphate + Galactosyl-1-alkyl-2-acylglycerol <=> D-Glucose + 2-Acyl-1-alkyl-sn-glycero-3-phosphate

49895. R63392
   Orthophosphate + D-Glucose 6-phosphate <=> Diphosphate + D-Glucose

49896. R63394
   Orthophosphate + GDP-mannose <=> D-Glucose + GTP

49897. R63395
   Orthophosphate + D-Glucose 1-phosphate <=> Diphosphate + D-Glucose

49898. R63411
   Orthophosphate + Sucrose <=> D-Glucose + beta-D-Fructose 2-phosphate

49899. R63158
   NADP+|NADP|Nicotinamideadenine dinucleotide phosphate|beta-Nicotinamideadenine dinucleotide phosphate|TPN|Triphosphopyridinenucleotide| + beta-D-Fructose 2-phosphate <=> NAD+|NAD|Nicotinamideadenine dinucleotide|DPN|Diphosphopyridinenucleotide|Nadide| + beta-D-Fructose 2,6-bisphosphate

49900. R62406
   ATP + Nicotinamide-beta-riboside <=> NAD+|NAD|Nicotinamideadenine dinucleotide|DPN|Diphosphopyridinenucleotide|Nadide| + Orthophosphate

49901. R62496
   ATP + NAD+|NAD|Nicotinamideadenine dinucleotide|DPN|Diphosphopyridinenucleotide|Nadide| <=> Nicotinamide-beta-riboside + Bis(5'-adenosyl) pentaphosphate

49902. R62548
   ATP + Nicotinamide D-ribonucleotide <=> Nicotinamide-beta-riboside + Adenosine tetraphosphate

49903. R62697
   NAD+|NAD|Nicotinamideadenine dinucleotide|DPN|Diphosphopyridinenucleotide|Nadide| + D-Ribose <=> ADP-ribose + Nicotinamide-beta-riboside

49904. R62698
   NAD+|NAD|Nicotinamideadenine dinucleotide|DPN|Diphosphopyridinenucleotide|Nadide| + 2-Phospho-D-glycerate <=> Nicotinamide-beta-riboside + 3-(ADP)-2-phosphoglycerate

49905. R62699
   NAD+|NAD|Nicotinamideadenine dinucleotide|DPN|Diphosphopyridinenucleotide|Nadide| + Polyphosphate <=> Nicotinamide-beta-riboside + Adenosine 5'-pentaphosphate

49906. R61172
   D-Ribose 5-phosphate + Adenosine 5'-pentaphosphate <=> ATP + Ribose triphosphate

49907. R60765
   AMP + Ribose triphosphate <=> ADP + D-Ribose 5-diphosphate

49908. R60792
   GDP + Ribose triphosphate <=> GTP + D-Ribose 5-diphosphate

49909. R60980
   Thiamin diphosphate + Ribose triphosphate <=> D-Ribose 5-diphosphate + Thiamin triphosphate

49910. R60751
   Thiamin diphosphate + UTP <=> UDP + Thiamin triphosphate

49911. R60780
   AMP + Thiamin triphosphate <=> ADP + Thiamin diphosphate

49912. R60806
   GTP + Thiamin diphosphate <=> GDP + Thiamin triphosphate

49913. R60974
   Thiamin diphosphate + 6-Mercaptopurine ribonucleoside triphosphate <=> Thiamin triphosphate + 6-Mercaptopurine ribonucleoside 5'-diphosphate

49914. R61029
   UTP + 6-Thioinosine-5'-monophosphate <=> UDP + 6-Mercaptopurine ribonucleoside 5'-diphosphate

49915. R61093
   ITP + 6-Mercaptopurine ribonucleoside triphosphate <=> Inosine 5'-tetraphosphate + 6-Mercaptopurine ribonucleoside 5'-diphosphate

49916. R61120
   UMP + 6-Mercaptopurine ribonucleoside triphosphate <=> UDP + 6-Mercaptopurine ribonucleoside 5'-diphosphate

49917. R61145
   Dolichyl phosphate + 6-Mercaptopurine ribonucleoside triphosphate <=> Dolichyl diphosphate + 6-Mercaptopurine ribonucleoside 5'-diphosphate

49918. R61168
   D-Ribose 5-phosphate + 6-Mercaptopurine ribonucleoside triphosphate <=> D-Ribose 5-diphosphate + 6-Mercaptopurine ribonucleoside 5'-diphosphate

49919. R61221
   dADP + 6-Mercaptopurine ribonucleoside triphosphate <=> dATP + 6-Mercaptopurine ribonucleoside 5'-diphosphate

49920. R20340
   Oxygen + 2 H+ + dATP <=> H2O + ATP

49921. R60521
   ATP + dAMP <=> AMP + dATP

49922. R60986
   Thiamin diphosphate + dATP <=> dADP + Thiamin triphosphate

49923. R61011
   UTP + dAMP <=> UDP + dADP

49924. R61104
   ITP + dATP <=> dADP + Inosine 5'-tetraphosphate

49925. R61132
   UMP + dATP <=> UDP + dADP

49926. R61156
   Dolichyl phosphate + dATP <=> dADP + Dolichyl diphosphate

49927. R61181
   D-Ribose 5-phosphate + dATP <=> dADP + D-Ribose 5-diphosphate

49928. R61222
   dATP + Isopentenyladenosine-5'-diphosphate <=> dADP + Isopentenyladenosine-5'-triphosphate

49929. R60975
   Thiamin diphosphate + Isopentenyladenosine-5'-triphosphate <=> Thiamin triphosphate + Isopentenyladenosine-5'-diphosphate

49930. R61030
   UTP + N6-(delta2-Isopentenyl)-adenosine 5'-monophosphate <=> UDP + Isopentenyladenosine-5'-diphosphate

49931. R61094
   Inosine 5'-tetraphosphate + Isopentenyladenosine-5'-diphosphate <=> ITP + Isopentenyladenosine-5'-triphosphate

49932. R61121
   UMP + Isopentenyladenosine-5'-triphosphate <=> UDP + Isopentenyladenosine-5'-diphosphate

49933. R61146
   Dolichyl phosphate + Isopentenyladenosine-5'-triphosphate <=> Dolichyl diphosphate + Isopentenyladenosine-5'-diphosphate

49934. R61169
   D-Ribose 5-phosphate + Isopentenyladenosine-5'-triphosphate <=> D-Ribose 5-diphosphate + Isopentenyladenosine-5'-diphosphate

49935. R61269
   dATP + N6-(delta2-Isopentenyl)-adenosine 5'-monophosphate <=> dADP + Isopentenyladenosine-5'-diphosphate

49936. R61275
   GMP + Isopentenyladenosine-5'-triphosphate <=> GDP + Isopentenyladenosine-5'-diphosphate

49937. R61299
   5'-Phosphomononucleotide + Isopentenyladenosine-5'-triphosphate <=> NDP + Isopentenyladenosine-5'-diphosphate

49938. R61327
   Nucleoside triphosphate + Isopentenyladenosine-5'-diphosphate <=> NDP + Isopentenyladenosine-5'-triphosphate

49939. R61377
   dCMP + Isopentenyladenosine-5'-triphosphate <=> dCDP + Isopentenyladenosine-5'-diphosphate

49940. R61371
   Nucleoside triphosphate + N6-(delta2-Isopentenyl)-adenosine 5'-monophosphate <=> NDP + Isopentenyladenosine-5'-diphosphate

49941. R61400
   dGTP + Isopentenyladenosine-5'-diphosphate <=> dGDP + Isopentenyladenosine-5'-triphosphate

49942. R61448
   all-trans-Undecaprenyl phosphate + Isopentenyladenosine-5'-triphosphate <=> di-trans,poly-cis-Undecaprenyl diphosphate + Isopentenyladenosine-5'-diphosphate

49943. R61442
   dGTP + N6-(delta2-Isopentenyl)-adenosine 5'-monophosphate <=> dGDP + Isopentenyladenosine-5'-diphosphate

49944. R61468
   dAMP + Isopentenyladenosine-5'-triphosphate <=> dADP + Isopentenyladenosine-5'-diphosphate

49945. R61490
   dGMP + Isopentenyladenosine-5'-triphosphate <=> dGDP + Isopentenyladenosine-5'-diphosphate

49946. R61512
   dTTP + Isopentenyladenosine-5'-diphosphate <=> dTDP + Isopentenyladenosine-5'-triphosphate

49947. R61528
   dTMP + Isopentenyladenosine-5'-triphosphate <=> dTDP + Isopentenyladenosine-5'-diphosphate

49948. R61550
   dUMP + Isopentenyladenosine-5'-triphosphate <=> dUDP + Isopentenyladenosine-5'-diphosphate

49949. R60991
   Thiamin diphosphate + dUTP <=> dUDP + Thiamin triphosphate

49950. R61014
   UTP + dUMP <=> UDP + dUDP

49951. R61109
   dUDP + Inosine 5'-tetraphosphate <=> ITP + dUTP

49952. R61137
   UMP + dUTP <=> UDP + dUDP

49953. R61161
   Dolichyl phosphate + dUTP <=> Dolichyl diphosphate + dUDP

49954. R61186
   D-Ribose 5-phosphate + dUTP <=> D-Ribose 5-diphosphate + dUDP

49955. R61235
   dATP + dUDP <=> dADP + dUTP

49956. R61225
   dATP + 8-Oxo-dGDP <=> dADP + 8-Oxo-dGTP

49957. R60977
   Thiamin diphosphate + 8-Oxo-dGTP <=> Thiamin triphosphate + 8-Oxo-dGDP

49958. R60998
   UTP + 8-Oxo-dGMP <=> UDP + 8-Oxo-dGDP

49959. R61096
   ITP + 8-Oxo-dGTP <=> Inosine 5'-tetraphosphate + 8-Oxo-dGDP

49960. R61123
   UMP + 8-Oxo-dGTP <=> UDP + 8-Oxo-dGDP

49961. R61148
   Dolichyl phosphate + 8-Oxo-dGTP <=> Dolichyl diphosphate + 8-Oxo-dGDP

49962. R61171
   D-Ribose 5-phosphate + 8-Oxo-dGTP <=> D-Ribose 5-diphosphate + 8-Oxo-dGDP

49963. R61227
   dATP + 8-Oxo-dGMP <=> dADP + 8-Oxo-dGDP

49964. R61277
   GMP + 8-Oxo-dGTP <=> GDP + 8-Oxo-dGDP

49965. R61301
   5'-Phosphomononucleotide + 8-Oxo-dGTP <=> NDP + 8-Oxo-dGDP

49966. R61330
   Nucleoside triphosphate + 8-Oxo-dGDP <=> NDP + 8-Oxo-dGTP

49967. R61379
   dCMP + 8-Oxo-dGTP <=> dCDP + 8-Oxo-dGDP

49968. R61332
   Nucleoside triphosphate + 8-Oxo-dGMP <=> NDP + 8-Oxo-dGDP

49969. R61403
   dGTP + 8-Oxo-dGDP <=> dGDP + 8-Oxo-dGTP

49970. R61450
   all-trans-Undecaprenyl phosphate + 8-Oxo-dGTP <=> di-trans,poly-cis-Undecaprenyl diphosphate + 8-Oxo-dGDP

49971. R61405
   dGTP + 8-Oxo-dGMP <=> dGDP + 8-Oxo-dGDP

49972. R61470
   dAMP + 8-Oxo-dGTP <=> dADP + 8-Oxo-dGDP

49973. R61492
   dGMP + 8-Oxo-dGTP <=> dGDP + 8-Oxo-dGDP

49974. R61514
   dTDP + 8-Oxo-dGTP <=> dTTP + 8-Oxo-dGDP

49975. R61530
   dTMP + 8-Oxo-dGTP <=> dTDP + 8-Oxo-dGDP

49976. R61552
   dUMP + 8-Oxo-dGTP <=> dUDP + 8-Oxo-dGDP

49977. R61246
   dATP + dUMP <=> dADP + dUDP

49978. R61290
   GMP + dUTP <=> GDP + dUDP

49979. R61314
   5'-Phosphomononucleotide + dUTP <=> NDP + dUDP

49980. R61340
   Nucleoside triphosphate + dUDP <=> NDP + dUTP

49981. R45940
   NDP-hexose + N6-Alkylaminopurine <=> NDP + N6-Alkylaminopurine-7-beta-D-glucoside

49982. R45927
   UDP-glucose + N6-Alkylaminopurine <=> UDP + N6-Alkylaminopurine-7-beta-D-glucoside

49983. R45929
   GDP-mannose + N6-Alkylaminopurine <=> GDP + N6-Alkylaminopurine-7-beta-D-glucoside

49984. R45937
   ADP-glucose + N6-Alkylaminopurine <=> ADP + N6-Alkylaminopurine-7-beta-D-glucoside

49985. R45939
   dTDP-glucose + N6-Alkylaminopurine <=> dTDP + N6-Alkylaminopurine-7-beta-D-glucoside

49986. R45942
   N6-Alkylaminopurine + alpha-D-Galactosyl-diphosphoundecaprenol <=> N6-Alkylaminopurine-7-beta-D-glucoside + di-trans,poly-cis-Undecaprenyl diphosphate

49987. R45603
   Glycopeptide + alpha-D-Galactosyl-diphosphoundecaprenol <=> di-trans,poly-cis-Undecaprenyl diphosphate + beta-D-Galactosyl-beta-1,4-N-acetyl-D-glucosaminylglycopeptide

49988. R45604
   Indole-3-acetyl-myo-inositol + alpha-D-Galactosyl-diphosphoundecaprenol <=> di-trans,poly-cis-Undecaprenyl diphosphate + 5-O-(Indol-3-ylacetyl-myo-inositol) D-galactoside

49989. R45605
   di-trans,poly-cis-Undecaprenyl diphosphate + alpha-D-Mannosyl-1,3-(R1)-beta-D-mannosyl-R2 <=> beta-D-Galactoside + alpha-D-Galactosyl-diphosphoundecaprenol

49990. R45607
   alpha-D-Galactosyl-diphosphoundecaprenol + N,N'-Diacetylchitobiosyldiphosphodolichol <=> di-trans,poly-cis-Undecaprenyl diphosphate + alpha-D-Mannosylchitobiosyldiphosphodolichol

49991. R45611
   sn-Glycerol 3-phosphate + alpha-D-Galactosyl-diphosphoundecaprenol <=> di-trans,poly-cis-Undecaprenyl diphosphate + 2-(alpha-D-Galactosyl)-sn-glycerol 3-phosphate

49992. R45616
   di-trans,poly-cis-Undecaprenyl diphosphate + alpha-D-Galactosyl-(1,1')-sn-glycerol 3-phosphate <=> sn-Glycerol 3-phosphate + alpha-D-Galactosyl-diphosphoundecaprenol

49993. R45617
   di-trans,poly-cis-Undecaprenyl diphosphate + 1-(beta-D-Galactosyl)-2-(2-hydroxyacyl)sphingosine <=> 2-(2-Hydroxyacyl)sphingosine + alpha-D-Galactosyl-diphosphoundecaprenol

49994. R63699
   Orthophosphate + 1-(beta-D-Galactosyl)-2-(2-hydroxyacyl)sphingosine <=> D-Glucose 1-phosphate + 2-(2-Hydroxyacyl)sphingosine

49995. R62344
   D-Glucose 1-phosphate + Nucleoside triphosphate <=> Diphosphate + NDP-hexose

49996. R46672
   NDP-hexose + Calcium gluconate <=> D-Gluconic acid + NDP + Cellobionate

49997. R46468
   dTDP-glucose + Calcium gluconate <=> D-Gluconic acid + dTDP + Cellobionate

49998. R46469
   dTDP-glucose + Copper gluconate <=> D-Gluconic acid + dTDP + Cellobionate

49999. R46470
   dTDP-glucose + Ferric gluconate <=> 2 D-Gluconic acid + dTDP + Cellobionate

50000. R46673
   NDP-hexose + Copper gluconate <=> D-Gluconic acid + NDP + Cellobionate

50001. R46674
   NDP-hexose + Ferric gluconate <=> 2 D-Gluconic acid + NDP + Cellobionate

50002. R46871
   Polyprenylphosphate-glucose + Calcium gluconate <=> D-Gluconic acid + Polyprenyl phosphate + Cellobionate

50003. R46895
   Polyprenylphosphate-glucose + Copper gluconate <=> D-Gluconic acid + Polyprenyl phosphate + Cellobionate

50004. R46899
   Polyprenylphosphate-glucose + Ferric gluconate <=> 2 D-Gluconic acid + Polyprenyl phosphate + Cellobionate

50005. R46976
   beta-D-Mannosylphosphodecaprenol + Calcium gluconate <=> D-Gluconic acid + Decaprenol phosphate + Cellobionate

50006. R47000
   beta-D-Mannosylphosphodecaprenol + Copper gluconate <=> D-Gluconic acid + Decaprenol phosphate + Cellobionate

50007. R47004
   beta-D-Mannosylphosphodecaprenol + Ferric gluconate <=> 2 D-Gluconic acid + Decaprenol phosphate + Cellobionate

50008. R47088
   beta-D-Glucosyl-1-phosphoundecaprenol + Calcium gluconate <=> D-Gluconic acid + all-trans-Undecaprenyl phosphate + Cellobionate

50009. R47112
   beta-D-Glucosyl-1-phosphoundecaprenol + Copper gluconate <=> D-Gluconic acid + all-trans-Undecaprenyl phosphate + Cellobionate

50010. R47116
   beta-D-Glucosyl-1-phosphoundecaprenol + Ferric gluconate <=> 2 D-Gluconic acid + all-trans-Undecaprenyl phosphate + Cellobionate

50011. R47121
   alpha-D-Galactosyl-diphosphoundecaprenol + Calcium gluconate <=> D-Gluconic acid + di-trans,poly-cis-Undecaprenyl diphosphate + Cellobionate

50012. R47122
   alpha-D-Galactosyl-diphosphoundecaprenol + Copper gluconate <=> D-Gluconic acid + di-trans,poly-cis-Undecaprenyl diphosphate + Cellobionate

50013. R47123
   alpha-D-Galactosyl-diphosphoundecaprenol + Ferric gluconate <=> 2 D-Gluconic acid + di-trans,poly-cis-Undecaprenyl diphosphate + Cellobionate

50014. R47173
   6-(D-Glucose-1-phospho)-D-mannosylglycoprotein + Calcium gluconate <=> D-Gluconic acid + 6-Phospho-beta-D-galactoside + Cellobionate

50015. R47197
   6-(D-Glucose-1-phospho)-D-mannosylglycoprotein + Copper gluconate <=> D-Gluconic acid + 6-Phospho-beta-D-galactoside + Cellobionate

50016. R47201
   6-(D-Glucose-1-phospho)-D-mannosylglycoprotein + Ferric gluconate <=> 2 D-Gluconic acid + 6-Phospho-beta-D-galactoside + Cellobionate

50017. R65250
   D-Glucose + Cellobionate <=> Isomaltose + D-Gluconic acid

50018. R63581
   Orthophosphate + Isomaltotriose <=> D-Glucose 6-phosphate + Isomaltose

50019. R63678
   Orthophosphate + alpha-D-Galactosyl-N-acetyllactosamine <=> Isomaltose + N-Acetyl-D-glucosamine 6-phosphate

50020. R63734
   Orthophosphate + Digalactosyl-diacylglycerol <=> Isomaltose + Phosphatidate

50021. R63752
   Orthophosphate + Sesamose <=> Isomaltose + Sucrose 6'-phosphate

50022. R60029
   ATP + Sucrose <=> ADP + Sucrose 6'-phosphate

50023. R62495
   ATP + Sucrose 6'-phosphate <=> Sucrose + Adenosine tetraphosphate

50024. R61173
   D-Ribose 5-phosphate + Adenosine 5'-pentaphosphate <=> D-Ribose 5-diphosphate + Adenosine tetraphosphate

50025. R61192
   D-Ribose 5-phosphate + Adenosine tetraphosphate <=> ATP + D-Ribose 5-diphosphate

50026. R61005
   UTP + D-Ribose 5-phosphate <=> UDP + D-Ribose 5-diphosphate

50027. R61099
   ITP + Ribose triphosphate <=> D-Ribose 5-diphosphate + Inosine 5'-tetraphosphate

50028. R60433
   Phosphoenolpyruvate + ITP <=> Pyruvate + Inosine 5'-tetraphosphate

50029. R47808
   Pyruvate + Aromatic amino acid <=> L-Alanine + Aromatic oxo acid

50030. R47809
   L-Alanine + Oxomalonate <=> Pyruvate + Aminomalonate

50031. R47811
   Pyruvate + 1,3-Diaminopropane <=> L-Alanine + 3-Aminopropanal

50032. R47815
   Pyruvate + 7,8-Diaminononanoate <=> L-Alanine + 8-Amino-7-oxononanoate

50033. R47827
   Pyruvate + 6-Aminohexanoate <=> L-Alanine + Adipate semialdehyde

50034. R47829
   Pyruvate + 1-Phenylethylamine <=> L-Alanine + Acetophenone

50035. R47831
   Pyruvate + (S)-Ureidoglycine <=> L-Alanine + Oxalureate

50036. R47833
   L-Alanine + 3-Iodo-4-hydroxyphenylpyruvate <=> Pyruvate + 3-Iodo-L-tyrosine

50037. R48142
   L-Aspartate + 3-Iodo-4-hydroxyphenylpyruvate <=> Oxaloacetate + 3-Iodo-L-tyrosine

50038. R48300
   Glyoxylate + 3-Iodo-L-tyrosine <=> Glycine + 3-Iodo-4-hydroxyphenylpyruvate

50039. R48698
   L-Lysine + 3-Iodo-4-hydroxyphenylpyruvate <=> 3-Iodo-L-tyrosine + 6-Amino-2-oxohexanoate

50040. R48699
   L-Lysine + 3-Iodo-4-hydroxyphenylpyruvate <=> 3-Iodo-L-tyrosine + L-2-Aminoadipate 6-semialdehyde

50041. R48894
   L-Arginine + 3-Iodo-4-hydroxyphenylpyruvate <=> 3-Iodo-L-tyrosine + 5-Guanidino-2-oxopentanoate

50042. R49039
   2-Oxoglutaramate + 3-Iodo-L-tyrosine <=> L-Glutamine + 3-Iodo-4-hydroxyphenylpyruvate

50043. R49183
   L-Serine + 3-Iodo-4-hydroxyphenylpyruvate <=> Hydroxypyruvate + 3-Iodo-L-tyrosine

50044. R49129
   L-Serine + Prephenate <=> Hydroxypyruvate + L-Arogenate

50045. R49132
   Hydroxypyruvate + (R)-1-Aminopropan-2-ol <=> L-Serine + (S)-Lactaldehyde

50046. R48592
   (R)-1-Aminopropan-2-ol + L-2-Aminoadipate 6-semialdehyde <=> L-Lysine + (S)-Lactaldehyde

50047. R48988
   2-Oxoglutaramate + (R)-1-Aminopropan-2-ol <=> L-Glutamine + (S)-Lactaldehyde

50048. R49335
   Aldehyde + (R)-1-Aminopropan-2-ol <=> Primary amine + (S)-Lactaldehyde

50049. R49233
   Aldehyde + Vanillylamine <=> Primary amine + 4-Hydroxy-3-methoxy-benzaldehyde

50050. R49234
   Aldehyde + Isoglutamine <=> Primary amine + 4-Oxoglutaramate

50051. R49235
   Aldehyde + beta-Phenylalanoyl-CoA <=> Primary amine + Benzoyl acetyl-CoA

50052. R49240
   Aldehyde + Ethylendiamine dihydroiodide <=> Primary amine + Aminoacetaldehyde

50053. R49251
   Aldehyde + 6-Phospho-D-glucosaminate <=> Primary amine + 6-Phospho-2-dehydro-D-gluconate

50054. R48637
   6-Amino-2-oxohexanoate + 6-Phospho-D-glucosaminate <=> L-Lysine + 6-Phospho-2-dehydro-D-gluconate

50055. R48638
   L-Lysine + 6-Phospho-2-dehydro-D-gluconate <=> L-2-Aminoadipate 6-semialdehyde + 6-Phospho-D-glucosaminate

50056. R48865
   L-Arginine + 6-Phospho-2-dehydro-D-gluconate <=> 5-Guanidino-2-oxopentanoate + 6-Phospho-D-glucosaminate

50057. R49010
   2-Oxoglutaramate + 6-Phospho-D-glucosaminate <=> L-Glutamine + 6-Phospho-2-dehydro-D-gluconate

50058. R49154
   Hydroxypyruvate + 6-Phospho-D-glucosaminate <=> L-Serine + 6-Phospho-2-dehydro-D-gluconate

50059. R49442
   4-Methylthio-2-oxobutanoic acid + 6-Phospho-D-glucosaminate <=> L-Methionine + 6-Phospho-2-dehydro-D-gluconate

50060. R49646
   5-Amino-2-oxopentanoic acid + 6-Phospho-D-glucosaminate <=> L-Ornithine + 6-Phospho-2-dehydro-D-gluconate

50061. R49861
   Indolepyruvate + 6-Phospho-D-glucosaminate <=> L-Tryptophan + 6-Phospho-2-dehydro-D-gluconate

50062. R49999
   Phenylpyruvate + 6-Phospho-D-glucosaminate <=> L-Phenylalanine + 6-Phospho-2-dehydro-D-gluconate

50063. R50136
   3-(4-Hydroxyphenyl)pyruvate + 6-Phospho-D-glucosaminate <=> L-Tyrosine + 6-Phospho-2-dehydro-D-gluconate

50064. R50233
   Ethylamine + 6-Phospho-2-dehydro-D-gluconate <=> Acetaldehyde + 6-Phospho-D-glucosaminate

50065. R50410
   Mercaptopyruvate + 6-Phospho-D-glucosaminate <=> L-Cysteine + 6-Phospho-2-dehydro-D-gluconate

50066. R50544
   beta-Alanine + 6-Phospho-2-dehydro-D-gluconate <=> 3-Oxopropanoate + 6-Phospho-D-glucosaminate

50067. R50641
   2-Oxobutanoate + 6-Phospho-D-glucosaminate <=> 6-Phospho-2-dehydro-D-gluconate + D-2-Aminobutyrate